SRR9219860.asm1 (Gibbons-Lab/2021_microbiome_course_data): Nucleotide Metabolism
Organism: an organism or community that the file does not name
48 reactions and 21 genes.
The model file names no subsystems; reactions are grouped by the subsystem or pathway that their identifiers have in BiGG, VMH, KEGG or MetaCyc, so a group may be only a fragment of its pathway.

- AMP + Inorganic triphosphate ⇌ ADP + Diphosphate in the cytosol. Adenylate kinase (Inorganic triphosphate) (EC 2.7.4.3), encoded by k141_2386_73. MetaNetX MNXR95451.
- AMP + Inorganic triphosphate ⇌ ADP + Diphosphate in the cytosol. Adenylate kinase (Inorganic triphosphate), encoded by k141_2386_73.
- ADPribose + H2O → AMP + Alpha-D-Ribose 5-phosphate + 2 H+ in the cytosol. ADPribose diphosphatase, encoded by k141_1271_142.
- 5-amino-1-(5-phospho-D-ribosyl)imidazole + ATP + Bicarbonate → 5-amino-1-(5-phospho-D-ribosyl)imidazole-4-carboxylate + ADP + H+ + Phosphate in the cytosol. NCAIR synthetase and NCAIR mutase, encoded by k141_2386_23 and k141_2386_24.
- ATP + Pyridoxamine → ADP + Pyridoxamine 5'-phosphate + H+ in the cytosol. ATP pyridoxal 5'-phosphotransferase, encoded by k141_2146_149.
- ATP + CO2 + Ammonium → ADP + Carbamoyl phosphate + 2 H+ in the cytosol. Carbamate kinase, encoded by k141_1056_232 or k141_2028_30.
- L-Aspartate + Carbamoyl phosphate → N-Carbamoyl-L-aspartate + H+ + Phosphate in the cytosol. Aspartate carbamoyltransferase, encoded by k141_1825_15.
- Cytidine + DTTP ⇌ CMP + DTDP + H+ in the cytosol. DTTP cytidine 5'-phosphotransferase, encoded by k141_2146_181.
- ATP + Ammonium + UTP → ADP + CTP + 2 H+ + Phosphate in the cytosol. CTP synthase  NH3 (EC 6.3.4.2), encoded by k141_1056_128. Rhea 16597, 16598; KEGG R00571; MetaNetX MNXR96944.
- ATP + Cytidine → ADP + CMP + H+ in the cytosol. Cytidine kinase (ATP), encoded by k141_2146_181.
- Cytidine + GTP → CMP + GDP + H+ in the cytosol. Cytidine kinase (GTP), encoded by k141_2146_181.
- Cytidine + DGTP ⇌ CMP + DGDP + H+ in the cytosol. Cytidylate kinase (dCMP,dGTP), encoded by k141_2146_181.
- Cytidine + DATP → CMP + DADP + H+ in the cytosol. DATP cytidine 5'-phosphotransferase, encoded by k141_2146_181.
- DATP + Uridine → DADP + UMP + H+ in the cytosol. DATP uridine 5'-phosphotransferase, encoded by k141_2146_181.
- Cytidine + DCTP → CMP + DCDP + H+ in the cytosol. DCTP cytidine 5'-phosphotransferase, encoded by k141_2146_181.
- DGTP + Uridine → DGDP + UMP + H+ in the cytosol. DGTP uridine 5'-phosphotransferase, encoded by k141_2146_181.
- (S)-Dihydroorotate + NAD+ → H+ + NADH + Orotate in the cytosol. Dihydoorotic acid dehydrogenase NAD, encoded by k141_263_70.
- ATP + Deoxyribose → 2-Deoxy-D-ribose 5-phosphate + ADP + H+ in the cytosol. Deoxyribokinase, encoded by k141_844_3.
- DTTP + Uridine → DTDP + UMP + H+ in the cytosol. DTTP uridine 5'-phosphotransferase, encoded by k141_2146_181.
- Cytidine + DUTP → CMP + DUDP + H+ in the cytosol. DUTP cytidine 5'-phosphotransferase, encoded by k141_2146_181.
- DUTP + H2O → DUMP + Diphosphate + H+ in the cytosol. DUTP diphosphatase, encoded by k141_713_48.
- DUMP + H2O → Deoxyuridine + Phosphate in the cytosol. 5'-nucleotidase (dUMP), encoded by k141_229_75.
- Deoxyuridine + Phosphate ⇌ 2-Deoxy-D-ribose 1-phosphate + Uracil in the cytosol. Deoxyuridine phosphorylase, encoded by k141_1546_2 or k141_1825_155.
- Deoxyadenosine + Phosphate ⇌ 2-Deoxy-D-ribose 1-phosphate + Adenine in the cytosol. Purine-nucleoside phosphorylase (Deoxyadenosine), encoded by k141_1546_2.
- Deoxyguanosine + Phosphate ⇌ 2-Deoxy-D-ribose 1-phosphate + Guanine in the cytosol. Purine-nucleoside phosphorylase (Deoxyguanosine), encoded by k141_1546_2.
- Deoxyinosine + Phosphate ⇌ 2-Deoxy-D-ribose 1-phosphate + Hypoxanthine in the cytosol. Purine-nucleoside phosphorylase (Deoxyinosine), encoded by k141_1546_2.
- Inosine + Phosphate ⇌ Hypoxanthine + Alpha-D-Ribose 1-phosphate in the cytosol. Purine-nucleoside phosphorylase (Inosine), encoded by k141_1546_2.
- Adenosine + Phosphate ⇌ Adenine + Alpha-D-Ribose 1-phosphate in the cytosol. Purine-nucleoside phosphorylase (Adenosine), encoded by k141_1546_2.
- Phosphate + Xanthosine ⇌ Alpha-D-Ribose 1-phosphate + Xanthine in the cytosol. Purine-nucleoside phosphorylase (Xanthosine), encoded by k141_1546_2.
- Cytidine + Phosphate ⇌ Cytosine + Alpha-D-Ribose 1-phosphate in the cytosol. Pyrimidine-nucleoside phosphorylase (cytosine), encoded by k141_1825_155.
- DUTP + Uridine → DUDP + UMP + H+ in the cytosol. DUTP uridine 5'-phosphotransferase, encoded by k141_2146_181.
- ATP + L-Glutamate + TRNA (Glu) → AMP + L-Glutamyl-tRNA(Glu) + Diphosphate in the cytosol. Glutamyl-tRNA synthetase, encoded by k141_2208_132.
- 5-Methylcytosine + H2O + H+ → Ammonium + Thymine in the cytosol. 5-Methylcytosine aminohydrolase (EC 3.5.4.1), encoded by k141_2028_16 or k141_99_2. Rhea 30759, 30760; KEGG R01411; MetaNetX MNXR101425.
- DITP(4-) + H2O → DIMP C10H12N4O7P + Diphosphate + H+ in the cytosol. Nucleoside triphosphate pyrophosphorylase (ditp), encoded by k141_439_2.
- H2O + XTP → Diphosphate + Xanthosine 5'-phosphate + H+ in the cytosol. Nucleoside triphosphate pyrophosphorylase (xtp), encoded by k141_439_2.
- DGTP + H2O → DGMP + Diphosphate + H+ in the cytosol. Nucleoside triphosphate pyrophosphorylase (dgtp), encoded by k141_439_2.
- GTP + H2O → GMP + Diphosphate + H+ in the cytosol. Nucleoside triphosphate pyrophosphorylase (gtp), encoded by k141_439_2.
- H2O + UTP → Diphosphate + UMP + H+ in the cytosol. Nucleoside triphosphate pyrophosphorylase (utp), encoded by k141_439_2.
- H2O + ITP → IMP + Diphosphate + H+ in the cytosol. Nucleoside triphosphate pyrophosphorylase (itp), encoded by k141_439_2.
- Guanosine + Phosphate → Guanine + Alpha-D-Ribose 1-phosphate in the cytosol. Purine-nucleoside phosphorylase (Guanosine), encoded by k141_1546_2.
- Phosphate + Uridine → Alpha-D-Ribose 1-phosphate + Uracil in the cytosol. Pyrimidine-nucleoside phosphorylase (uracil), encoded by k141_1825_155.
- Cytidine + UTP → CMP + UDP + H+ in the cytosol. UTP cytidine 5'-phosphotransferase, encoded by k141_2146_181.
- DCTP + Uridine → DCDP + UMP + H+ in the cytosol. DCTP uridine 5'-phosphotransferase, encoded by k141_2146_181.
- Uridine + UTP → UDP + UMP + H+ in the cytosol. UTP uridine 5'-phosphotransferase, encoded by k141_2146_181.
- ATP + Uridine → ADP + UMP + H+ in the cytosol. Uridine kinase (ATP:Uridine), encoded by k141_2146_181.
- GTP + Uridine → GDP + UMP + H+ in the cytosol. Uridine kinase (GTP:Uridine), encoded by k141_2146_181.
- ITP + Uridine → IDP + UMP + H+ in the cytosol. Uridine kinase (ITP:Uridine), encoded by k141_2146_181.
- Cytidine + ITP → CMP + IDP + H+ in the cytosol. ITP cytidine 5'-phosphotransferase, encoded by k141_932_43.

Genes: k141_2386_73, k141_1271_142, k141_2386_23, k141_2386_24, k141_1825_15, k141_2146_149, k141_1056_232, k141_2028_30, k141_2146_181, k141_1056_128, k141_263_70, k141_844_3, k141_1546_2, k141_1825_155, k141_713_48, k141_2208_132, k141_2028_16, k141_99_2, k141_229_75, k141_439_2, k141_932_43